Galactose metabolism in Acidithiobacillus caldus
Subsystem of Acidithiobacillus_caldus_AC_TK_SEED_model (wupeng1998/Acidithiobacillus-Ameehan), a genome-scale metabolic model of Acidithiobacillus caldus. It holds 9 reactions and 12 genes.
The model file names no subsystems; reactions are grouped by the subsystem or pathway that their identifiers have in BiGG, VMH, KEGG or MetaCyc, so a group may be only a fragment of its pathway.

1. UTP:D-Tagatose 6-phosphate 1-phosphotransferase (rxn02316_c0), EC 2.7.1.11
   UTP + D-Tagatose 6-phosphate <-> UDP + H+ + D-Tagatose 1,6-biphosphate  (cytosol_0)
   Genes: fig|6666666.949552.peg.102

2. CTP:D-Tagatose 6-phosphate 1-phosphotransferase (rxn02315_c0), EC 2.7.1.11
   CTP + D-Tagatose 6-phosphate <-> H+ + CDP + D-Tagatose 1,6-biphosphate  (cytosol_0)
   Genes: fig|6666666.949552.peg.102

3. ATP:D-tagatose-6-phosphate 1-phosphotransferase (rxn02314_c0), EC 2.7.1.11, 2.7.1.144, 2.7.1.56
   ATP + D-Tagatose 6-phosphate <-> ADP + H+ + D-Tagatose 1,6-biphosphate  (cytosol_0)
   Genes: (unknown gene and (fig|6666666.949552.peg.2476 or fig|6666666.949552.peg.2705)) or fig|6666666.949552.peg.102

4. ITP:D-Tagatose 6-phosphate 1-phosphotransferase (rxn02317_c0), EC 2.7.1.11
   ITP + D-Tagatose 6-phosphate <-> H+ + IDP + D-Tagatose 1,6-biphosphate  (cytosol_0)
   Genes: fig|6666666.949552.peg.102

5. Stachyose fructohydrolase (rxn02597_c0), EC 3.2.1.26
   H2O + Stachyose <-> D-Fructose + Manninotriose  (cytosol_0)
   Genes: fig|6666666.949552.peg.1760 or fig|6666666.949552.peg.1759

6. UDPglucose 4-epimerase (rxn00214_c0), EC 5.1.3.2
   UDP-glucose <-> UDP-galactose  (cytosol_0)
   Genes: fig|6666666.949552.peg.1266 or fig|6666666.949552.peg.1264 or fig|6666666.949552.peg.2054 or fig|6666666.949552.peg.1263 or fig|6666666.949552.peg.920

7. UDP-D-galactopyranose furanomutase (rxn00358_c0), EC 5.4.99.9
   UDP-galactose <-> UDP-D-galacto-1,4-furanose  (cytosol_0)
   Genes: fig|6666666.949552.peg.904

8. Raffinose fructohydrolase (rxn01737_c0), EC 3.2.1.26
   H2O + Melitose -> D-Fructose + Melibiose  (cytosol_0)
   Genes: fig|6666666.949552.peg.1759 or fig|6666666.949552.peg.1760

9. 2 dehydro 3 deoxy D galactonate 6 phosphate D glyceraldehyde 3 phosphate lyase pyruvate forming (rxn00783_c0), EC 4.1.2.21, 4.1.2.55
   2-Dehydro-3-deoxy-D-galactonate 6-phosphate <-> Pyruvate + Glyceraldehyde3-phosphate  (cytosol_0)
   Genes: fig|6666666.949552.peg.751